# Biosynthesis of cofactors - Neoehrlichia mikurensis
KEGG pathway nmik01240
Organism: Neoehrlichia mikurensis (Prokaryotes > Bacteria > Alphaproteobacteria > Neoehrlichia)
Derived from the reference map by orthology, which does not show that the pathway is active here.
Class: Pathway map

## Pyrimidine ribonucleotide biosynthesis, UMP => UDP/UTP,CDP/CTP (module M00052, complete in this genome)
1. UMP <=> UDP. ATP + UMP <=> ADP + UDP (R00158, EC 2.7.4.22). Catalysed by uridylate kinase: pyrH (LUA81_01090).
2. UDP <=> UTP. ATP + UDP <=> ADP + UTP (R00156, EC 2.7.4.6). Catalysed by nucleoside-diphosphate kinase: ndk (LUA81_01670).
3. UTP => CTP. ATP + UTP + Ammonia <=> ADP + Orthophosphate + CTP (R00571, EC 6.3.4.2). Catalysed by CTP synthase: LUA81_02545. Alternatively: ATP + UTP + L-Glutamine + H2O <=> ADP + Orthophosphate + CTP + L-Glutamate (R00573, EC 6.3.4.2). Catalysed by CTP synthase: LUA81_02545.
4. CTP <=> CDP. ATP + CDP <=> ADP + CTP (R00570, EC 2.7.4.6). Catalysed by nucleoside-diphosphate kinase: ndk.

## Adenine ribonucleotide biosynthesis, IMP => ADP,ATP (module M00049, complete in this genome)
1. IMP => N6-(1,2-Dicarboxyethyl)-AMP. GTP + IMP + L-Aspartate <=> GDP + Orthophosphate + N6-(1,2-Dicarboxyethyl)-AMP (R01135, EC 6.3.4.4). Catalysed by adenylosuccinate synthase: LUA81_00255.
2. N6-(1,2-Dicarboxyethyl)-AMP => AMP. N6-(1,2-Dicarboxyethyl)-AMP <=> Fumarate + AMP (R01083, EC 4.3.2.2). Catalysed by adenylosuccinate lyase: purB (LUA81_03350).
3. AMP => ADP. ATP + AMP <=> 2 ADP (R00127, EC 2.7.4.3). Catalysed by adenylate kinase: LUA81_00400.
4. ADP => ATP. ATP + NDP <=> ADP + Nucleoside triphosphate (R00331, EC 2.7.4.6). Catalysed by nucleoside-diphosphate kinase: ndk.

## Lipoic acid biosynthesis, plants and bacteria, octanoyl-ACP => dihydrolipoyl-E2/H (module M00881, complete in this genome)
1. Octanoyl-[acp] => [Lipoyl-carrier protein E2]-N6-octanoyl-L-lysine. Octanoyl-[acp] + Lipoyl-carrier protein E2 <=> [Lipoyl-carrier protein E2]-N6-octanoyl-L-lysine + Acyl-carrier protein (R12427, EC 2.3.1.181). Catalysed by lipoyl(octanoyl) transferase: lipB (LUA81_00640).
2. [Lipoyl-carrier protein E2]-N6-octanoyl-L-lysine => Enzyme N6-(dihydrolipoyl)lysine. [Lipoyl-carrier protein E2]-N6-octanoyl-L-lysine + [Fe-S] cluster scaffold protein carrying a [4Fe-4S]2+ cluster + 2 S-Adenosyl-L-methionine + 2 Reduced [2Fe-2S] ferredoxin + 8 H+ <=> Enzyme N6-(dihydrolipoyl)lysine + [Fe-S] cluster scaffold protein + 2 Hydrogen sulfide + 4 Fe2+ + 2 L-Methionine + 2 5'-Deoxyadenosine + 2 Oxidized [2Fe-2S] ferredoxin (R12423, EC 2.8.1.8). Catalysed by lipoyl synthase: lipA (LUA81_00115).
3. From the substrate of step 1: Octanoyl-[acp] => [Glycine cleavage system H]-N6-octanoyl-L-lysine. Octanoyl-[acp] + Glycine cleavage system H <=> [Glycine cleavage system H]-N6-octanoyl-L-lysine + Acyl-carrier protein (R12428, EC 2.3.1.181). Catalysed by lipoyl(octanoyl) transferase: lipB.
4. [Glycine cleavage system H]-N6-octanoyl-L-lysine => Dihydrolipoylprotein. [Glycine cleavage system H]-N6-octanoyl-L-lysine + [Fe-S] cluster scaffold protein carrying a [4Fe-4S]2+ cluster + 2 S-Adenosyl-L-methionine + 2 Reduced [2Fe-2S] ferredoxin + 8 H+ <=> Dihydrolipoylprotein + [Fe-S] cluster scaffold protein + 2 Hydrogen sulfide + 4 Fe2+ + 2 L-Methionine + 2 5'-Deoxyadenosine + 2 Oxidized [2Fe-2S] ferredoxin (R12424, EC 2.8.1.8). Catalysed by lipoyl synthase: lipA.

## Glutathione biosynthesis, glutamate => glutathione (module M00118, complete in this genome)
1. L-Glutamate => gamma-L-Glutamyl-L-cysteine. ATP + L-Glutamate + L-Cysteine <=> ADP + Orthophosphate + gamma-L-Glutamyl-L-cysteine (R00894, EC 6.3.2.2). Catalysed by glutamate---cysteine ligase: gshA (LUA81_02310).
2. gamma-L-Glutamyl-L-cysteine => Glutathione. ATP + gamma-L-Glutamyl-L-cysteine + Glycine <=> ADP + Orthophosphate + Glutathione (R00497, EC 6.3.2.3). Catalysed by glutathione synthase: gshB (LUA81_00800).

## Riboflavin biosynthesis, plants and bacteria, GTP => riboflavin/FMN/FAD (module M00125, partly present)
1. GTP => 2,5-Diamino-6-(5-phospho-D-ribosylamino)pyrimidin-4(3H)-one. GTP + 4 H2O <=> Formate + 2,5-Diamino-6-(5-phospho-D-ribosylamino)pyrimidin-4(3H)-one + 2 Orthophosphate (R00425, EC 3.5.4.25). Catalysed by GTP cyclohydrolase II: ribA (LUA81_02070).
2. 2,5-Diamino-6-(5-phospho-D-ribosylamino)pyrimidin-4(3H)-one => 5-Amino-6-(5'-phosphoribosylamino)uracil. 2,5-Diamino-6-(5-phospho-D-ribosylamino)pyrimidin-4(3H)-one + H2O <=> 5-Amino-6-(5'-phosphoribosylamino)uracil + Ammonia (R03459, EC 3.5.4.26). Catalysed by diaminohydroxyphosphoribosylaminopyrimidine deaminase / 5-amino-6-(5-phosphoribosylamino)uracil reductase: ribD (LUA81_02525).
3. 5-Amino-6-(5'-phosphoribosylamino)uracil => 5-Amino-6-(5'-phospho-D-ribitylamino)uracil. 5-Amino-6-(5'-phospho-D-ribitylamino)uracil + NADP+ <=> 5-Amino-6-(5'-phosphoribosylamino)uracil + NADPH + H+ (R03458, EC 1.1.1.193). Catalysed by diaminohydroxyphosphoribosylaminopyrimidine deaminase / 5-amino-6-(5-phosphoribosylamino)uracil reductase: ribD.
4. 5-Amino-6-(5'-phospho-D-ribitylamino)uracil => 5-Amino-6-(1-D-ribitylamino)uracil. Reaction R07280. No gene is listed for this step.
5. New starting compound: D-Ribulose 5-phosphate => L-3,4-Dihydroxybutan-2-one 4-phosphate. D-Ribulose 5-phosphate <=> L-3,4-Dihydroxybutan-2-one 4-phosphate + Formate (R07281, EC 4.1.99.12). Catalysed by 3,4-dihydroxy 2-butanone 4-phosphate synthase: ribB (LUA81_02355).
6. 5-Amino-6-(1-D-ribitylamino)uracil + L-3,4-Dihydroxybutan-2-one 4-phosphate => 6,7-Dimethyl-8-(D-ribityl)lumazine. 5-Amino-6-(1-D-ribitylamino)uracil + L-3,4-Dihydroxybutan-2-one 4-phosphate <=> 6,7-Dimethyl-8-(D-ribityl)lumazine + 2 H2O + Orthophosphate (R04457, EC 2.5.1.78). Catalysed by 6,7-dimethyl-8-ribityllumazine synthase: LUA81_03640.
7. 6,7-Dimethyl-8-(D-ribityl)lumazine => Riboflavin. 2 6,7-Dimethyl-8-(D-ribityl)lumazine <=> Riboflavin + 5-Amino-6-(1-D-ribitylamino)uracil (R00066, EC 2.5.1.9). Catalysed by riboflavin synthase: LUA81_01110.
8. Riboflavin => FMN. ATP + Riboflavin <=> ADP + FMN (R00549, EC 2.7.1.26). Catalysed by riboflavin kinase / FMN adenylyltransferase: LUA81_01445.
9. FMN => FAD. ATP + FMN <=> Diphosphate + FAD (R00161, EC 2.7.7.2). Catalysed by riboflavin kinase / FMN adenylyltransferase: LUA81_01445.

## Heme biosynthesis, plants and bacteria, glutamate => heme (module M00121, partly present)
1. L-Glutamate => L-Glutamyl-tRNA(Glu). tRNA(Glu) + L-Glutamate + ATP <=> L-Glutamyl-tRNA(Glu) + Diphosphate + AMP (R05578, EC 6.1.1.17). Catalysed by glutamyl-tRNA synthetase: gltX (LUA81_02720), gltX (LUA81_04805).
2. L-Glutamyl-tRNA(Glu) => (S)-4-Amino-5-oxopentanoate. Reaction R04109. No gene is listed for this step.
3. (S)-4-Amino-5-oxopentanoate => 5-Aminolevulinate. Reaction R02272. No gene is listed for this step.
4. 5-Aminolevulinate => Porphobilinogen. 2 5-Aminolevulinate <=> Porphobilinogen + 2 H2O (R00036, EC 4.2.1.24). Catalysed by porphobilinogen synthase: hemB (LUA81_03485).
5. Porphobilinogen => Hydroxymethylbilane. 4 Porphobilinogen + H2O <=> Hydroxymethylbilane + 4 Ammonia (R00084, EC 2.5.1.61). Catalysed by hydroxymethylbilane synthase: hemC (LUA81_04770).
6. Hydroxymethylbilane => Uroporphyrinogen III. Hydroxymethylbilane <=> Uroporphyrinogen III + H2O (R03165, EC 4.2.1.75). Catalysed by uroporphyrinogen-III synthase: LUA81_00165.
7. Uroporphyrinogen III => Coproporphyrinogen III. Uroporphyrinogen III <=> Coproporphyrinogen III + 4 CO2 (R03197, EC 4.1.1.37). Catalysed by uroporphyrinogen decarboxylase: hemE (LUA81_02000).
8. Coproporphyrinogen III => Protoporphyrinogen IX. Coproporphyrinogen III + Oxygen <=> Protoporphyrinogen IX + 2 CO2 + 2 H2O (R03220, EC 1.3.3.3). Catalysed by coproporphyrinogen III oxidase: hemF (LUA81_04010).
9. Protoporphyrinogen IX => Protoporphyrin. Protoporphyrinogen IX + 3 Acceptor <=> Protoporphyrin + 3 Reduced acceptor (R12605, EC 1.3.99.-). Catalysed by protoporphyrinogen IX oxidase: LUA81_02415.
10. Protoporphyrin => Heme. Protoporphyrin + Fe2+ <=> Heme + 2 H+ (R00310, EC 4.98.1.1). Catalysed by protoporphyrin/coproporphyrin ferrochelatase: hemH (LUA81_00565).

## Pimeloyl-ACP biosynthesis, BioC-BioH pathway, malonyl-ACP => pimeloyl-ACP (module M00572, partly present)
1. Malonyl-[acyl-carrier protein] => Malonyl-[acp] methyl ester. Reaction R09543. No gene is listed for this step.
2. Malonyl-[acp] methyl ester => 3-Ketoglutaryl-[acp] methyl ester. Malonyl-[acp] methyl ester + Malonyl-[acyl-carrier protein] <=> 3-Ketoglutaryl-[acp] methyl ester + CO2 + Acyl-carrier protein (R10115, EC 2.3.1.179). Catalysed by 3-oxoacyl-[acyl-carrier-protein] synthase II: fabF (LUA81_03255).
3. 3-Ketoglutaryl-[acp] methyl ester => 3-Hydroxyglutaryl-[acp] methyl ester. 3-Ketoglutaryl-[acp] methyl ester + NADPH + H+ <=> 3-Hydroxyglutaryl-[acp] methyl ester + NADP+ (R10116, EC 1.1.1.100). Catalysed by 3-oxoacyl-[acyl-carrier protein] reductase: fabG (LUA81_04500).
4. 3-Hydroxyglutaryl-[acp] methyl ester => Enoylglutaryl-[acp] methyl ester. 3-Hydroxyglutaryl-[acp] methyl ester <=> Enoylglutaryl-[acp] methyl ester + H2O (R10117, EC 4.2.1.59). Catalysed by 3-hydroxyacyl-[acyl-carrier-protein] dehydratase: fabZ (LUA81_01515).
5. Enoylglutaryl-[acp] methyl ester => Glutaryl-[acp] methyl ester. Enoylglutaryl-[acp] methyl ester + NADPH + H+ <=> Glutaryl-[acp] methyl ester + NADP+ (R10118, EC 1.3.1.10). Catalysed by enoyl-[acyl-carrier protein] reductase I: LUA81_03525.
6. Glutaryl-[acp] methyl ester => 3-Ketopimeloyl-[acp] methyl ester. Glutaryl-[acp] methyl ester + Malonyl-[acyl-carrier protein] <=> 3-Ketopimeloyl-[acp] methyl ester + CO2 + Acyl-carrier protein (R10119, EC 2.3.1.179). Catalysed by 3-oxoacyl-[acyl-carrier-protein] synthase II: fabF.
7. 3-Ketopimeloyl-[acp] methyl ester => 3-Hydroxypimeloyl-[acp] methyl ester. 3-Ketopimeloyl-[acp] methyl ester + NADPH + H+ <=> 3-Hydroxypimeloyl-[acp] methyl ester + NADP+ (R10120, EC 1.1.1.100). Catalysed by 3-oxoacyl-[acyl-carrier protein] reductase: fabG.
8. 3-Hydroxypimeloyl-[acp] methyl ester => Enoylpimeloyl-[acp] methyl ester. 3-Hydroxypimeloyl-[acp] methyl ester <=> Enoylpimeloyl-[acp] methyl ester + H2O (R10121, EC 4.2.1.59). Catalysed by 3-hydroxyacyl-[acyl-carrier-protein] dehydratase: fabZ.
9. Enoylpimeloyl-[acp] methyl ester => Pimeloyl-[acyl-carrier protein] methyl ester. Enoylpimeloyl-[acp] methyl ester + NADPH + H+ <=> Pimeloyl-[acyl-carrier protein] methyl ester + NADP+ (R10122, EC 1.3.1.10). Catalysed by enoyl-[acyl-carrier protein] reductase I: LUA81_03525.
10. Pimeloyl-[acyl-carrier protein] methyl ester => Pimeloyl-[acyl-carrier protein]. Reaction R09725. No gene is listed for this step.

## Ubiquinone biosynthesis, prokaryotes, chorismate (+ polyprenyl-PP) => ubiquinol (module M00117, partly present)
1. Chorismate <=> 4-Hydroxybenzoate. Reaction R01302. No gene is listed for this step.
2. 4-Hydroxybenzoate + all-trans-Polyprenyl diphosphate => 4-Hydroxy-3-polyprenylbenzoate. all-trans-Polyprenyl diphosphate + 4-Hydroxybenzoate <=> 4-Hydroxy-3-polyprenylbenzoate + Diphosphate (R05000, EC 2.5.1.39). Catalysed by 4-hydroxybenzoate polyprenyltransferase: LUA81_00350.
3. 4-Hydroxy-3-polyprenylbenzoate => 2-Polyprenylphenol. 2-Polyprenylphenol + CO2 <=> 4-Hydroxy-3-polyprenylbenzoate (R04985, EC 4.1.1.98). Catalysed by 4-hydroxy-3-polyprenylbenzoate decarboxylase: LUA81_01780; flavin prenyltransferase: LUA81_04730.
4. 2-Polyprenylphenol => 2-Polyprenyl-6-hydroxyphenol. Reaction R08768. No gene is listed for this step.
5. 2-Polyprenyl-6-hydroxyphenol => 2-Polyprenyl-6-methoxyphenol. 2-Polyprenyl-6-hydroxyphenol + S-Adenosyl-L-methionine <=> 2-Polyprenyl-6-methoxyphenol + S-Adenosyl-L-homocysteine (R08769, EC 2.1.1.222). Catalysed by 2-polyprenyl-6-hydroxyphenyl methylase / 3-demethylubiquinone-9 3-methyltransferase: ubiG (LUA81_04380).
6. 2-Polyprenyl-6-methoxyphenol => 2-Methoxy-6-all-trans-polyprenyl-1,4-benzoquinol. 2-Polyprenyl-6-methoxyphenol + Oxygen <=> 2-Methoxy-6-all-trans-polyprenyl-1,4-benzoquinol + H2O (R12658, EC 1.14.13.-). Catalysed by 2-octaprenyl-6-methoxyphenol hydroxylase: LUA81_01950.
7. 2-Methoxy-6-all-trans-polyprenyl-1,4-benzoquinol => 5-Methoxy-2-methyl-3-(all-trans-polyprenyl)benzene-1,4-diol. S-Adenosyl-L-methionine + 2-Methoxy-6-all-trans-polyprenyl-1,4-benzoquinol <=> S-Adenosyl-L-homocysteine + 5-Methoxy-2-methyl-3-(all-trans-polyprenyl)benzene-1,4-diol (R09737, EC 2.1.1.201). Catalysed by demethylmenaquinone methyltransferase / 2-methoxy-6-polyprenyl-1,4-benzoquinol methylase: LUA81_01220.
8. 5-Methoxy-2-methyl-3-(all-trans-polyprenyl)benzene-1,4-diol => 3-Demethylubiquinol. 5-Methoxy-2-methyl-3-(all-trans-polyprenyl)benzene-1,4-diol + Reduced acceptor + Oxygen <=> 3-Demethylubiquinol + Acceptor + H2O (R12067, EC 1.14.99.60). Catalysed by 3-demethoxyubiquinol 3-hydroxylase: LUA81_03285.
9. 3-Demethylubiquinol => Ubiquinol. S-Adenosyl-L-methionine + 3-Demethylubiquinol <=> S-Adenosyl-L-homocysteine + Ubiquinol (R12657, EC 2.1.1.64). Catalysed by 2-polyprenyl-6-hydroxyphenyl methylase / 3-demethylubiquinone-9 3-methyltransferase: ubiG.

## De novo pyrimidine biosynthesis, glutamine (+ PRPP) => UMP (module M00051, partly present)
1. L-Glutamine => Carbamoyl phosphate. 2 ATP + L-Glutamine + HCO3- + H2O <=> 2 ADP + Orthophosphate + L-Glutamate + Carbamoyl phosphate (R00575, EC 6.3.5.5). Catalysed by carbamoyl-phosphate synthase large subunit: carB (LUA81_00610); carbamoyl-phosphate synthase small subunit: carA (LUA81_00045).
2. Carbamoyl phosphate => N-Carbamoyl-L-aspartate. Carbamoyl phosphate + L-Aspartate <=> Orthophosphate + N-Carbamoyl-L-aspartate (R01397, EC 2.1.3.2). Catalysed by aspartate carbamoyltransferase catalytic subunit: LUA81_04640.
3. N-Carbamoyl-L-aspartate => (S)-Dihydroorotate. (S)-Dihydroorotate + H2O <=> N-Carbamoyl-L-aspartate (R01993, EC 3.5.2.3). Catalysed by dihydroorotase: LUA81_00630.
4. (S)-Dihydroorotate => Orotate. (S)-Dihydroorotate + Quinone <=> Orotate + Hydroquinone (R01868, EC 1.3.5.2). Catalysed by dihydroorotate dehydrogenase: LUA81_03015.
5. Orotate + 5-Phospho-alpha-D-ribose 1-diphosphate => Orotidine 5'-phosphate. Orotidine 5'-phosphate + Diphosphate <=> Orotate + 5-Phospho-alpha-D-ribose 1-diphosphate (R01870, EC 2.4.2.10). Catalysed by orotate phosphoribosyltransferase: pyrE (LUA81_01640).
6. Orotidine 5'-phosphate => UMP. Orotidine 5'-phosphate <=> UMP + CO2 (R00965, EC 4.1.1.23). Catalysed by orotidine-5'-phosphate decarboxylase: pyrF (LUA81_03600).

## Biotin biosynthesis, pimeloyl-ACP/CoA => biotin (module M00123, partly present)
1. Pimeloyl-[acyl-carrier protein] => 8-Amino-7-oxononanoate. Pimeloyl-[acyl-carrier protein] + L-Alanine <=> 8-Amino-7-oxononanoate + Acyl-carrier protein + CO2 (R10124, EC 2.3.1.47). Catalysed by 8-amino-7-oxononanoate synthase: LUA81_02995.
2. New starting compound: Pimeloyl-CoA => 8-Amino-7-oxononanoate. Pimeloyl-CoA + L-Alanine <=> 8-Amino-7-oxononanoate + CoA + CO2 (R03210, EC 2.3.1.47). Catalysed by 8-amino-7-oxononanoate synthase: LUA81_02995.
3. 8-Amino-7-oxononanoate => 7,8-Diaminononanoate. S-Adenosyl-L-methionine + 8-Amino-7-oxononanoate <=> S-Adenosyl-4-methylthio-2-oxobutanoate + 7,8-Diaminononanoate (R03231, EC 2.6.1.62). Catalysed by adenosylmethionine---8-amino-7-oxononanoate aminotransferase: LUA81_04455.
4. 7,8-Diaminononanoate => Dethiobiotin. Reaction R03182. No gene is listed for this step.
5. Dethiobiotin => Biotin. Dethiobiotin + Sulfur donor + 2 S-Adenosyl-L-methionine + 2 e- + 2 H+ <=> Biotin + 2 L-Methionine + 2 5'-Deoxyadenosine (R01078, EC 2.8.1.6). Catalysed by biotin synthase: bioB (LUA81_00725).

## C1-unit interconversion, prokaryotes (module M00140, partly present)
1. Tetrahydrofolate => 5,10-Methylenetetrahydrofolate. 5,10-Methylenetetrahydrofolate + Glycine + H2O <=> Tetrahydrofolate + L-Serine (R00945, EC 2.1.2.1). Catalysed by glycine hydroxymethyltransferase: LUA81_00925.
2. 5,10-Methylenetetrahydrofolate <=> 5,10-Methenyltetrahydrofolate. 5,10-Methylenetetrahydrofolate + NADP+ <=> 5,10-Methenyltetrahydrofolate + NADPH (R01220, EC 1.5.1.5). Catalysed by methylenetetrahydrofolate dehydrogenase (NADP+) / methenyltetrahydrofolate cyclohydrolase: LUA81_00870.
3. 5,10-Methenyltetrahydrofolate <=> 10-Formyltetrahydrofolate. 5,10-Methenyltetrahydrofolate + H2O <=> 10-Formyltetrahydrofolate + H+ (R01655, EC 3.5.4.9). Catalysed by methylenetetrahydrofolate dehydrogenase (NADP+) / methenyltetrahydrofolate cyclohydrolase: LUA81_00870.
4. 10-Formyltetrahydrofolate => Tetrahydrofolate. Reaction R00943. No gene is listed for this step.

## Further reactions
- 1-Deoxy-D-xylulose 5-phosphate + Iminoglycine + Thiocarboxy-[sulfur-carrier protein] => 2-[(2R,5Z)-2-Carboxy-4-methylthiazol-5(2H)-ylidene]ethyl phosphate. 1-Deoxy-D-xylulose 5-phosphate + Iminoglycine + Thiocarboxy-[sulfur-carrier protein] <=> 2-[(2R,5Z)-2-Carboxy-4-methylthiazol-5(2H)-ylidene]ethyl phosphate + Sulfur-carrier protein + 2 H2O (R10247, EC 2.8.1.10). Catalysed by thiazole synthase: LUA81_02710.
- Aminoimidazole ribotide => 4-Amino-2-methyl-5-(phosphooxymethyl)pyrimidine. Aminoimidazole ribotide + S-Adenosyl-L-methionine <=> 4-Amino-2-methyl-5-(phosphooxymethyl)pyrimidine + 5'-Deoxyadenosine + L-Methionine + Formate + CO (R03472, EC 4.1.99.17). Catalysed by phosphomethylpyrimidine synthase: thiC (LUA81_03570).
- 4-Amino-2-methyl-5-(phosphooxymethyl)pyrimidine => 4-Amino-5-hydroxymethyl-2-methylpyrimidine diphosphate. ATP + 4-Amino-2-methyl-5-(phosphooxymethyl)pyrimidine <=> ADP + 4-Amino-5-hydroxymethyl-2-methylpyrimidine diphosphate (R04509, EC 2.7.4.7). Catalysed by hydroxymethylpyrimidine/phosphomethylpyrimidine kinase: thiD (LUA81_03095).
- Demethylmenaquinol => Menaquinol. Demethylmenaquinol + S-Adenosyl-L-methionine <=> Menaquinol + S-Adenosyl-L-homocysteine (R09736, EC 2.1.1.163). Catalysed by demethylmenaquinone methyltransferase / 2-methoxy-6-polyprenyl-1,4-benzoquinol methylase: LUA81_01220.
- Coproporphyrin III => Fe-coproporphyrin III. Fe-coproporphyrin III + 2 H+ <=> Coproporphyrin III + Fe2+ (R11329, EC 4.99.1.9). Catalysed by protoporphyrin/coproporphyrin ferrochelatase: hemH.
- Quinolinate => Nicotinate D-ribonucleotide. Nicotinate D-ribonucleotide + Diphosphate + CO2 <=> Quinolinate + 5-Phospho-alpha-D-ribose 1-diphosphate (R03348, EC 2.4.2.19). Catalysed by nicotinate-nucleotide pyrophosphorylase (carboxylating): nadC (LUA81_01980).
- Glycine => Iminoglycine. Glycine + Oxygen <=> Iminoglycine + Hydrogen peroxide (R07463, EC 1.4.3.19). Catalysed by glycine oxidase: LUA81_00295.
- Glycine => 5-Aminolevulinate. Succinyl-CoA + Glycine <=> 5-Aminolevulinate + CoA + CO2 (R00830, EC 2.3.1.37). Catalysed by 5-aminolevulinate synthase: hemA (LUA81_02260).
- Dihydropteroate => Dihydrofolate. ATP + Dihydropteroate + L-Glutamate <=> ADP + Orthophosphate + Dihydrofolate (R02237, EC 6.3.2.12, 6.3.2.17). Catalysed by dihydrofolate synthase / folylpolyglutamate synthase: LUA81_04000.
- 3-Amino-2-oxopropyl phosphate => Pyridoxine phosphate. 3-Amino-2-oxopropyl phosphate + 1-Deoxy-D-xylulose 5-phosphate <=> Pyridoxine phosphate + Orthophosphate + 2 H2O (R05838, EC 2.6.99.2). Catalysed by pyridoxine 5-phosphate synthase: LUA81_03545.
- Pyridoxine phosphate => Pyridoxal phosphate. Pyridoxine phosphate + Oxygen <=> Hydrogen peroxide + Pyridoxal phosphate (R00278, EC 1.4.3.5). Catalysed by pyridoxamine 5'-phosphate oxidase: pdxH (LUA81_03040).
- 3-Methyl-2-oxobutanoic acid => 2-Dehydropantoate. 5,10-Methylenetetrahydrofolate + 3-Methyl-2-oxobutanoic acid + H2O <=> Tetrahydrofolate + 2-Dehydropantoate (R01226, EC 2.1.2.11). Catalysed by 3-methyl-2-oxobutanoate hydroxymethyltransferase: panB (LUA81_01030).
- Pantetheine 4'-phosphate => Dephospho-CoA. ATP + Pantetheine 4'-phosphate <=> Diphosphate + Dephospho-CoA (R03035, EC 2.7.7.3). Catalysed by pantetheine-phosphate adenylyltransferase: coaD (LUA81_03840).
- Iminoaspartate => Quinolinate. Quinolinate + 2 H2O + Orthophosphate <=> Iminoaspartate + Glycerone phosphate (R04292, EC 2.5.1.72). Catalysed by quinolinate synthase: nadA (LUA81_02025).
- (R)-Pantoate + beta-Alanine => Pantothenate. ATP + (R)-Pantoate + beta-Alanine <=> AMP + Diphosphate + Pantothenate (R02473, EC 6.3.2.1). Catalysed by pantoate--beta-alanine ligase: panC (LUA81_01480).
- Dephospho-CoA => CoA. ATP + Dephospho-CoA <=> ADP + CoA (R00130, EC 2.7.1.24). Catalysed by dephospho-CoA kinase: coaE (LUA81_03565).
- Heme => Heme O. Heme + H2O + trans,trans-Farnesyl diphosphate <=> Heme O + Diphosphate (R07411, EC 2.5.1.141). Catalysed by heme o synthase: cyoE (LUA81_01245).
- Heme O => Heme A. Heme O + H2O + 2 Acceptor <=> Heme A + 2 Reduced acceptor (R07412, EC 1.17.99.9). Catalysed by heme a synthase: LUA81_01035.
- GTP => 7,8-Dihydroneopterin 3'-triphosphate. GTP + H2O <=> 7,8-Dihydroneopterin 3'-triphosphate + Formate (R00424, EC 3.5.4.16). Catalysed by GTP cyclohydrolase IA: LUA81_04395.
- NAD+ => NADP+. ATP + NAD+ <=> ADP + NADP+ (R00104, EC 2.7.1.23). Catalysed by NAD+ kinase: LUA81_01180.
- Tetrahydrofolate <=> THF-L-glutamate. ATP + Tetrahydrofolate + L-Glutamate <=> ADP + Orthophosphate + THF-L-glutamate (R00942, EC 6.3.2.17). Catalysed by dihydrofolate synthase / folylpolyglutamate synthase: LUA81_04000.
- 4-Amino-5-hydroxymethyl-2-methylpyrimidine => 4-Amino-2-methyl-5-(phosphooxymethyl)pyrimidine. ATP + 4-Amino-5-hydroxymethyl-2-methylpyrimidine <=> ADP + 4-Amino-2-methyl-5-(phosphooxymethyl)pyrimidine (R03471, EC 2.7.1.49). Catalysed by hydroxymethylpyrimidine/phosphomethylpyrimidine kinase: thiD.
- Enzyme N6-(dihydrolipoyl)lysine <=> Enzyme N6-(lipoyl)lysine. Enzyme N6-(dihydrolipoyl)lysine + NAD+ <=> Enzyme N6-(lipoyl)lysine + NADH + H+ (R07618, EC 1.8.1.4). Catalysed by dihydrolipoyl dehydrogenase: lpdA (LUA81_00020), lpdA (LUA81_02780).
- L-Methionine => S-Adenosyl-L-methionine. Orthophosphate + Diphosphate + S-Adenosyl-L-methionine <=> ATP + L-Methionine + H2O (R00177, EC 2.5.1.6). Catalysed by S-adenosylmethionine synthetase: metK (LUA81_01940).
- L-Cysteine => [Enzyme]-S-sulfanylcysteine. [Enzyme]-cysteine + L-Cysteine <=> [Enzyme]-S-sulfanylcysteine + L-Alanine (R07460, EC 2.8.1.7). Catalysed by cysteine desulfurase: LUA81_04665, LUA81_04670.
- THF-polyglutamate <=> THF-polyglutamate. ATP + THF-polyglutamate(n) + L-Glutamate <=> ADP + Orthophosphate + THF-polyglutamate(n+1) (R04241, EC 6.3.2.17). Catalysed by dihydrofolate synthase / folylpolyglutamate synthase: LUA81_04000.

## Modules complete in this genome
- Adenine ribonucleotide biosynthesis, IMP => ADP,ATP (M00049)
- Pyrimidine ribonucleotide biosynthesis, UMP => UDP/UTP,CDP/CTP (M00052)
- Glutathione biosynthesis, glutamate => glutathione (M00118)
- Lipoic acid biosynthesis, plants and bacteria, octanoyl-ACP => dihydrolipoyl-E2/H (M00881)
